YL2 (AGStecher/OMM12-Resource): THRBIOSYN-GS
Organism: Bifidobacterium animalis
7 reactions and 4 genes.

1. ATP:L-aspartate 4-phosphotransferase (rxn00337_c0), EC 2.7.2.4
   ATP + L-Aspartate <=> ADP + 4-Phospho-L-aspartate  (cytosol)
   KEGG R00480; MetaNetX MNXR96085

2. L-Aspartate-4-semialdehyde:NADP+ oxidoreductase (phosphorylating) (rxn01643_c0), EC 1.2.1.11
   Phosphate + NADP + L-Aspartate4-semialdehyde <=> H+ + NADPH + 4-Phospho-L-aspartate  (cytosol)
   Genes: QQQ89736_1
   KEGG R02291; MetaNetX MNXR96039

3. L-Homoserine:NAD+ oxidoreductase (rxn01301_c0), EC 1.1.1.3
   H+ + NADH + L-Aspartate4-semialdehyde => NAD + L-Homoserine  (cytosol)
   Genes: QQQ90789_1
   KEGG R01773; MetaNetX MNXR100735

4. ATP:L-homoserine O-phosphotransferase (rxn01300_c0), EC 2.7.1.39
   ATP + L-Homoserine => H+ + ADP + O-Phospho-L-homoserine  (cytosol)
   Genes: QQQ90788_1
   KEGG R01771; MetaNetX MNXR100737

5. O-phospho-L-homoserine phosphate-lyase (adding water;L-threonine-forming) (rxn01069_c0), EC 4.2.3.1
   H2O + O-Phospho-L-homoserine <=> Phosphate + L-Threonine  (cytosol)
   Genes: QQQ90243_1
   KEGG R01466; MetaNetX MNXR104846

6. L-Homoserine:NADP+ oxidoreductase (rxn01302_c0), EC 1.1.1.3
   H+ + NADPH + L-Aspartate4-semialdehyde => NADP + L-Homoserine  (cytosol)
   Genes: QQQ90789_1
   KEGG R01775; MetaNetX MNXR100734

7. O-Phospho-4-hydroxy-L-threonine phospho-lyase (adding water) (rxn03446_c0), EC 4.2.3.1
   H2O + 4-(Phosphonooxy)-threonine <=> Phosphate + 4-Hydroxy-L-threonine  (cytosol)
   Genes: QQQ90243_1
   KEGG R05086; MetaNetX MNXR95024